Benzoate degradation in Massilia putida
Subsystem of KBase model GCF_001941825.1, a genome-scale metabolic model of Massilia putida. It holds 7 reactions and 19 genes.
The model file names no subsystems; reactions are grouped by the subsystem or pathway that their identifiers have in BiGG, VMH, KEGG or MetaCyc, so a group may be only a fragment of its pathway.

1. (S)-3-Hydroxybutanoyl-CoA:NADP+ oxidoreductase, EC 1.1.1.157
   NADP + (S)-3-Hydroxybutyryl-CoA <-> NADPH + H+ + Acetoacetyl-CoA  (cytosol)
   Genes: BVG12_RS01115 and BVG12_RS01850

2. benzoate 1,2-dioxygenase, EC 1.14.12.10
   NADH + O2 + H+ + Benzoate -> NAD + cis-1,2-dihydroxybenzoate  (cytosol)
   Genes: BVG12_RS30915 or BVG12_RS30920

3. (1R,6S)-1,6-dihydroxycyclohexa-2,4-diene-1-carboxylate:NAD+ oxidoreductase (decarboxylating), EC 1.3.1.25
   NAD + cis-1,2-dihydroxybenzoate -> NADH + CO2 + Catechol  (cytosol)
   Genes: BVG12_RS30905

4. Catechol:oxygen 1,2-oxidoreductase(decyclizing), EC 1.13.11.1
   O2 + Catechol -> 2 H+ + cis,cis-Muconate  (cytosol)
   Genes: BVG12_RS32605 and BVG12_RS30925 and BVG12_RS09910

5. Protocatechuate:oxygen 3,4-oxidoreductase (decyclizing), EC 1.13.11.3
   O2 + Protocatechuate -> 2 H+ + 3-Carboxy-cis,cis-muconate  (cytosol)
   Genes: BVG12_RS06490 or BVG12_RS06485

6. 4-Carboxymethylbut-3-en-4-olide enol-lactonohydrolase, EC 3.1.1.24
   H2O + 3-oxoadipate-enol-lactone -> H+ + 3-Oxoadipate  (cytosol)
   Genes: BVG12_RS02235 and BVG12_RS32600 and BVG12_RS02245 and BVG12_RS06500 and BVG12_RS30900 and BVG12_RS06885 and BVG12_RS04390 and BVG12_RS04900 and BVG12_RS23130

7. rxn03898, EC 1.14.12.10
   NADPH + O2 + H+ + Benzoate -> NADP + cis-1,2-dihydroxybenzoate  (cytosol)
   Genes: BVG12_RS30915 or BVG12_RS30920